One subsystem of 1196181.4 (emmamglass/PATHGENN), a genome-scale metabolic model of Listeria monocytogenes serotype 1/2a str. 04-5457: 16 reactions and 20 genes.
The model file names no subsystems; reactions are grouped by the subsystem or pathway that their identifiers have in BiGG, VMH, KEGG or MetaCyc, so a group may be only a fragment of its pathway.
The model names genes by KEGG entries, such as lmn:LM5578_2813. These are probably homologs, not this organism's own genes.

- Phosphatidylethanolamine + H2O <=> Phosphoethanolamine + 1,2-Diacyl-sn-glycerol + H+ in the cytosol. Phosphatidylethanolamine Ethanolaminephosphohydrolase (EC 3.1.4.3), encoded by lmn:LM5578_2813.
- Phosphatidylglycerol + H2O <=> Glycerol-3-phosphate + H+ + 1,2-Diacyl-sn-glycerol in the cytosol. Phosphatidylglycerol cholinephosphohydrolase (EC 3.1.4.3), encoded by lmn:LM5578_2813.
- NAD + Glycerol-3-phosphate <=> NADH + H+ + Glycerone-phosphate in the cytosol. 1.1.1.8-RXN (EC 1.1.1.94), encoded by lmo:lmo1936.
- NADP + Glycerol-3-phosphate <=> NADPH + H+ + Glycerone-phosphate in the cytosol. Glycerol-3-Phosphate Dehydrogenase (Nad(P)+)-(Nadp) (EC 1.1.1.94), encoded by lmo:lmo1936.
- FAD + Glycerol-3-phosphate <=> FADH2 + Glycerone-phosphate in the cytosol. RXN-6841 (EC 1.1.5.3, 1.1.99.5), encoded by lmo:lmo1293.
- Geranylgeranyl diphosphate + Glycerol-3-phosphate => sn-3-O-(Geranylgeranyl)glycerol 1-phosphate + PPi + H+ in the cytosol. Geranylgeranyl Diphosphate:Sn-Glyceryl Phosphate Geranylgeranyltransferase (EC 2.5.1.41), encoded by mez:Mtc_2486.
- CDP-diacylglycerol + Glycerol-3-phosphate <=> CMP + H+ + Phosphatidylglycerophosphate in the cytosol. CDPdiacylglycerol:sn-glycerol-3-phosphate 3-phosphatidyltransferase (EC 2.7.8.5), encoded by lmo:lmo1396.
- Phosphatidylglycerophosphate + H2O <=> Phosphate + Phosphatidylglycerol in the cytosol. Phosphatidylglycerophosphate phosphohydrolase (EC 3.1.3.27), encoded by bpu:BPUM_2891.
- 2 Phosphatidylglycerol <=> Cardiolipin + Glycerol in the cytosol. cardiolipin synthase (EC 2.7.8.-), encoded by lmo:lmo2503 or xph:XppCFBP6546_13635 or lmn:LM5578_3015 or anr:Ana3638_18280.
- CTP + Glycerol-3-phosphate <=> CDPglycerol + PPi in the cytosol. CTP:sn-glycerol-3-phosphate cytidylyltransferase (EC 2.7.7.39), encoded by lmo:lmo1089.
- Glycerophosphoethanolamine + H2O => Aminoethanol + H+ + Glycerol-3-phosphate in the cytosol. Glycerophosphodiester phosphodiesterase (Glycerophosphoethanolamine) (EC 3.1.4.2, 3.1.4.46), encoded by euz:DVS28_a5011 or lmn:LM5578_1430 or bcf:bcf_13095 or lmn:LM5578_0644.
- Aminoethanol => Acetaldehyde + NH3 in the cytosol. Ethanolamine Ammonia-Lyase (Acetaldehyde-Forming) (EC 4.3.1.7), encoded by lmo:lmo1175 or lmn:LM5578_1247 or lmo:lmo1176.
- H2O + Phosphatidylethanolamine <=> H+ + Aminoethanol + 1,2-diacyl-sn-glycerol 3-phosphate in the cytosol. Phosphatidylethanolamine phosphatidohydrolase (EC 3.1.4.4), encoded by pprf:DPRO_1097.
- Lecithin + H2O <=> H+ + Choline + 1,2-diacyl-sn-glycerol 3-phosphate in the cytosol. Phosphatidylcholine phosphatidohydrolase (EC 3.1.4.4), encoded by pprf:DPRO_1097.
- CTP + 1,2-diacyl-sn-glycerol 3-phosphate <=> PPi + CDP-diacylglycerol in the cytosol. CTP:phosphatidate cytidyltransferase (EC 2.7.7.41), encoded by lmo:lmo1316.
- Glycerophosphocholine + H2O => Choline + H+ + Glycerol-3-phosphate in the cytosol. Sn-Glycero-3-Phosphocholine Glycerophosphohydrolase (EC 3.1.4.2, 3.1.4.46), encoded by euz:DVS28_a5011 or lmn:LM5578_1430 or bcf:bcf_13095 or lmn:LM5578_0644.

Subsystem: Glycerophospholipid metabolism